Lysine biosynthesis in Rickettsia prowazekii str. RpGvF24
Subsystem of Path2Models BMID000000140809, a genome-scale metabolic model of Rickettsia prowazekii str. RpGvF24. It holds 11 reactions and 10 genes.
The model assigns no subsystems; reactions are grouped by the KEGG pathway of their KEGG reaction, so a group may be only a fragment of its pathway. Arrows are two-way because the pipeline did not curate directions.

1. ATP:L-aspartate 4-phosphotransferase, EC 2.7.2.4
   ATP + L-aspartate(1-) <=> 4-phosphonato-L-aspartic acid(2-) + ADP  (intracellular)
   Genes: MA7_03640

2. L-Aspartate-4-semialdehyde:NADP+ oxidoreductase (phosphorylating), EC 1.2.1.11
   H(+) + 4-phosphonato-L-aspartic acid(2-) + NADPH <=> L-aspartate 4-semialdehyde + NADP(+) + phosphate  (intracellular)
   Genes: MA7_01535

3. L-aspartate-4-semialdehyde hydro-lyase [adding pyruvate and cyclizing; (2S,4S)-4-hydroxy-2,3,4,5-tetrahydrodipicolinate-forming], EC 4.3.3.-, 4.3.3.7
   pyruvate + L-aspartate 4-semialdehyde <=> H(+) + H2O + (4S)-4-hydroxy-2,3,4,5-tetrahydro-(2S)-dipicolinate  (intracellular)
   Genes: MA7_02080

4. 2,3,4,5-Tetrahydrodipicolinate:NADP+ oxidoreductase, EC 1.3.1.26
   H(+) + NADPH + (S)-2,3-dihydrodipicolinate <=> (S)-2,3,4,5-tetrahydrodipicolinate(2-) + NADP(+)  (intracellular)
   Genes: MA7_00715

5. 2,3,4,5-Tetrahydrodipicolinate:NAD+ oxidoreductase, EC 1.3.1.26
   H(+) + NADH(2-) + (S)-2,3-dihydrodipicolinate <=> (S)-2,3,4,5-tetrahydrodipicolinate(2-) + NAD(+)  (intracellular)
   Genes: MA7_00715

6. Succinyl-CoA:2,3,4,5-tetrahydropyridine-2,6-dicarboxylate N-succinyltransferase, EC 2.3.1.117
   H2O + (S)-2,3,4,5-tetrahydrodipicolinate(2-) + succinyl-CoA(5-) <=> CoA + L-2-succinylamino-6-oxoheptanedioate(3-)  (intracellular)
   Genes: MA7_00945

7. UDP-N-acetylmuramoyl-L-alanyl-D-glutamyl-meso-2,6-diaminoheptanedioate:D-alanyl-D-alanine ligase(ADP-forming), EC 6.3.2.10, 6.3.2.15
   H(+) + UDP-N-acetylmuramoyl-L-alanyl-D-glutamyl-6-carboxy-L-lysyl-D-alanyl-D-alanine + ADP + phosphate <=> UDP-N-acetylmuramoyl-L-alanyl-D-gamma-glutamyl-meso-2,6-diaminoheptanedioate(4-) + ATP + D-alanyl-D-alanine  (intracellular)
   Genes: MA7_02850

8. UDP-N-acetylmuramoyl-L-alanyl-D-glutamate:(L)-meso-2,6-diaminoheptanedioate gamma-ligase (ADP-forming), EC 6.3.2.13
   H(+) + UDP-N-acetylmuramoyl-L-alanyl-D-gamma-glutamyl-meso-2,6-diaminoheptanedioate(4-) + ADP + phosphate <=> ATP + meso-2,6-diaminopimelic acid dizwitterion + UDP-N-acetylmuramoyl-L-alanyl-D-glutamate(4-)  (intracellular)
   Genes: MA7_02855

9. LL-2,6-Diaminoheptanedioate 2-epimerase, EC 5.1.1.7
   (2S,6S)-2,6-diaminopimelic acid dizwitterion <=> meso-2,6-diaminopimelic acid dizwitterion  (intracellular)
   Genes: MA7_02010

10. N-Succinyl-LL-2,6-diaminoheptanedioate amidohydrolase, EC 3.5.1.18
   succinate(2-) + (2S,6S)-2,6-diaminopimelic acid dizwitterion <=> N-(3-carboxylatopropionyl)-LL-2,6-diaminopimelate(2-) + H2O  (intracellular)
   Genes: MA7_04225

11. 2-Hydroxybutane-1,2,4-tricarboxylate hydro-lyase, EC 4.2.1.114, 4.2.1.36, 4.2.1.79
   H2O + but-1-ene-1,2,4-tricarboxylate <=> (2R)-homocitrate  (intracellular)
   Genes: MA7_03865

Genes: MA7_03640, MA7_01535, MA7_02850, MA7_02080, MA7_00715, MA7_00945, MA7_04225, MA7_02010, MA7_02855, MA7_03865